A KEGG organism pathway
Organism: Brevundimonas sp. SGAir0440 (Prokaryotes > Bacteria > Alphaproteobacteria > Brevundimonas)
Projected from a reference pathway through KEGG orthologs, so not all of it need apply to this organism.

Reaction sequence 1:
(1) D-Glyceraldehyde 3-phosphate + Pyruvate <=> 1-Deoxy-D-xylulose 5-phosphate. Pyruvate + D-Glyceraldehyde 3-phosphate <=> 1-Deoxy-D-xylulose 5-phosphate + CO2 (R05636, EC 2.2.1.7). Catalysed by 1-deoxy-D-xylulose-5-phosphate synthase: E7T10_06110.
(2) 1-Deoxy-D-xylulose 5-phosphate => 2-C-Methyl-D-erythritol 4-phosphate. 2-C-Methyl-D-erythritol 4-phosphate + NADP+ <=> 1-Deoxy-D-xylulose 5-phosphate + NADPH + H+ (R05688, EC 1.1.1.267). Catalysed by 1-deoxy-D-xylulose-5-phosphate reductoisomerase: E7T10_09275.
(3) 2-C-Methyl-D-erythritol 4-phosphate => 4-(Cytidine 5'-diphospho)-2-C-methyl-D-erythritol. 2-C-Methyl-D-erythritol 4-phosphate + CTP <=> 4-(Cytidine 5'-diphospho)-2-C-methyl-D-erythritol + Diphosphate (R05633, EC 2.7.7.60). Catalysed by 2-C-methyl-D-erythritol 4-phosphate cytidylyltransferase / 2-C-methyl-D-erythritol 2,4-cyclodiphosphate synthase: E7T10_10260.
(4) 4-(Cytidine 5'-diphospho)-2-C-methyl-D-erythritol => 2-Phospho-4-(cytidine 5'-diphospho)-2-C-methyl-D-erythritol. 4-(Cytidine 5'-diphospho)-2-C-methyl-D-erythritol + ATP <=> 2-Phospho-4-(cytidine 5'-diphospho)-2-C-methyl-D-erythritol + ADP (R05634, EC 2.7.1.148). Catalysed by 4-diphosphocytidyl-2-C-methyl-D-erythritol kinase: E7T10_13725.
(5) 2-Phospho-4-(cytidine 5'-diphospho)-2-C-methyl-D-erythritol => 2-C-Methyl-D-erythritol 2,4-cyclodiphosphate. 2-Phospho-4-(cytidine 5'-diphospho)-2-C-methyl-D-erythritol <=> 2-C-Methyl-D-erythritol 2,4-cyclodiphosphate + CMP (R05637, EC 4.6.1.12). Catalysed by 2-C-methyl-D-erythritol 4-phosphate cytidylyltransferase / 2-C-methyl-D-erythritol 2,4-cyclodiphosphate synthase: E7T10_10260.
(6) 2-C-Methyl-D-erythritol 2,4-cyclodiphosphate => 1-Hydroxy-2-methyl-2-butenyl 4-diphosphate. 2-C-Methyl-D-erythritol 2,4-cyclodiphosphate + 2 Reduced ferredoxin <=> 1-Hydroxy-2-methyl-2-butenyl 4-diphosphate + H2O + 2 Oxidized ferredoxin (R08689, EC 1.17.7.1). Catalysed by (E)-4-hydroxy-3-methylbut-2-enyl-diphosphate synthase: ispG (E7T10_00860). Alternatively: 1-Hydroxy-2-methyl-2-butenyl 4-diphosphate + H2O + Oxidized flavodoxin <=> 2-C-Methyl-D-erythritol 2,4-cyclodiphosphate + Reduced flavodoxin (R10859, EC 1.17.7.3). Catalysed by (E)-4-hydroxy-3-methylbut-2-enyl-diphosphate synthase: ispG.
(7) 1-Hydroxy-2-methyl-2-butenyl 4-diphosphate => Isopentenyl diphosphate. 1-Hydroxy-2-methyl-2-butenyl 4-diphosphate + 2 Reduced ferredoxin + 2 H+ <=> Isopentenyl diphosphate + 2 Oxidized ferredoxin + H2O (R05884, EC 1.17.7.4). Catalysed by 4-hydroxy-3-methylbut-2-en-1-yl diphosphate reductase: ispH (E7T10_06405).
(8) Isopentenyl diphosphate <=> Dimethylallyl diphosphate (R01123, EC 5.3.3.2). Catalysed by isopentenyl-diphosphate Delta-isomerase: E7T10_10670.

Reaction sequence 2:
(1) Dimethylallyl diphosphate + Isopentenyl diphosphate => Geranyl diphosphate. Dimethylallyl diphosphate + Isopentenyl diphosphate <=> Diphosphate + Geranyl diphosphate (R01658, EC 2.5.1.1). Catalysed by farnesyl diphosphate synthase: E7T10_06105; geranylgeranyl diphosphate synthase, type II: E7T10_10675.
(2) Geranyl diphosphate + Isopentenyl diphosphate => trans,trans-Farnesyl diphosphate. Geranyl diphosphate + Isopentenyl diphosphate <=> Diphosphate + trans,trans-Farnesyl diphosphate (R02003, EC 2.5.1.10). Catalysed by farnesyl diphosphate synthase: E7T10_06105; geranylgeranyl diphosphate synthase, type II: E7T10_10675.
(3) trans,trans-Farnesyl diphosphate + Isopentenyl diphosphate => Geranylgeranyl diphosphate. trans,trans-Farnesyl diphosphate + Isopentenyl diphosphate <=> Diphosphate + Geranylgeranyl diphosphate (R02061, EC 2.5.1.29). Catalysed by geranylgeranyl diphosphate synthase, type II: E7T10_10675.

Further reactions:
  Acetyl-CoA <=> Acetoacetyl-CoA. 2 Acetyl-CoA <=> CoA + Acetoacetyl-CoA (R00238, EC 2.3.1.9). Catalysed by acetyl-CoA C-acetyltransferase: E7T10_00695, E7T10_02720, E7T10_04140, E7T10_05285.
  trans-Anhydromevalonate 5-phosphate => Isopentenyl phosphate. trans-Anhydromevalonate 5-phosphate <=> Isopentenyl phosphate + CO2 (R12895, EC 4.1.1.126). Catalysed by flavin prenyltransferase: E7T10_06895.
  1-Hydroxy-2-methyl-2-butenyl 4-diphosphate => Dimethylallyl diphosphate. Dimethylallyl diphosphate + 2 Oxidized ferredoxin + H2O <=> 1-Hydroxy-2-methyl-2-butenyl 4-diphosphate + 2 Reduced ferredoxin + 2 H+ (R08210, EC 1.17.7.4). Catalysed by 4-hydroxy-3-methylbut-2-en-1-yl diphosphate reductase: ispH.
  trans,trans-Farnesyl diphosphate => di-trans,poly-cis-Undecaprenyl diphosphate. trans,trans-Farnesyl diphosphate + 8 Isopentenyl diphosphate <=> di-trans,poly-cis-Undecaprenyl diphosphate + 8 Diphosphate (R06447, EC 2.5.1.31). Catalysed by undecaprenyl diphosphate synthase: uppS (E7T10_09265).
  trans,trans-Farnesyl diphosphate => all-trans-Octaprenyl diphosphate. trans,trans-Farnesyl diphosphate + 5 Isopentenyl diphosphate <=> all-trans-Octaprenyl diphosphate + 5 Diphosphate (R09248, EC 2.5.1.90). Catalysed by octaprenyl-diphosphate synthase: E7T10_12380.

This pathway is Terpenoid backbone biosynthesis - Brevundimonas sp. SGAir0440.
KEGG pathway brev00900
Class: Metabolism > Metabolism of terpenoids and polyketides

Terpenoids, also known as isoprenoids, are a large class of natural products consisting of isoprene (C5) units. There are two biosynthetic pathways, the mevalonate pathway and the non-mevalonate pathway or the MEP/DOXP pathway, for the terpenoid building blocks: isopentenyl diphosphate (IPP) and dimethylallyl diphosphate (DMAPP). The action of prenyltransferases then generates higher-order building blocks: geranyl diphosphate (GPP), farsenyl diphosphate (FPP), and geranylgeranyl diphosphate (GGPP), which are the precursors of monoterpenoids (C10), sesquiterpenoids (C15), and diterpenoids (C20), respectively. Condensation of these building blocks gives rise to the precursors of sterols (C30) and carotenoids (C40). The MEP/DOXP pathway is absent in higher animals and fungi, but in green plants the MEP/DOXP and mevalonate pathways co-exist in separate cellular compartments. The MEP/DOXP pathway, operating in the plastids, is responsible for the formation of essential oil monoterpenes and linalyl acetate, some sesquiterpenes, diterpenes, and carotenoids and phytol. The mevalonate pathway, operating in the cytosol, gives rise to triterpenes, sterols, and most sesquiterpenes.

Modules complete in this genome:
  C10-C20 isoprenoid biosynthesis, bacteria (M00364)
  C5 isoprenoid biosynthesis, non-mevalonate pathway (M00096)
